Pathway: Pentose and glucuronate interconversions - Rhodococcus sp. NJ-530
KEGG pathway rhon00040
Organism: Rhodococcus sp. NJ-530 (Prokaryotes > Bacteria > Actinomycetota > Rhodococcus)
Genes are placed on KEGG's reference pathway by orthology. The organism may not use every step.
Only part of this genome's gene assignments is listed here.
Class: Metabolism > Carbohydrate metabolism

[Reactions]
  D-Xylulose <=> D-Xylulose 5-phosphate. ATP + D-Xylulose <=> ADP + D-Xylulose 5-phosphate (R01639, EC 2.7.1.17). Catalysed by xylulokinase: xylB (EHW12_22230).
